Pentose and glucuronate interconversions in Streptococcus pneumoniae GA13224
Subsystem of AGORA2 Streptococcus pneumoniae GA13224, a genome-scale metabolic model of Streptococcus pneumoniae GA13224, version 2.01. It holds 6 reactions and 4 genes.

1. L-arabinitol:NADP oxidoreductase, EC 1.1.1.21
   L-arabinitol + Nicotinamide adenine dinucleotide phosphate <=> L-arabinose + proton + Nicotinamide adenine dinucleotide phosphate - reduced  (cytosol)
   Genes: CN61_RS09930

2. L-arabinose isomerase, EC 5.3.1.4
   L-arabinose <=> L-Ribulose  (cytosol)

3. 2-dehydro-3-deoxygluconokinase, EC 2.7.1.178, 2.7.1.45
   2-Dehydro-3-deoxy-D-gluconate + ATP => 2-Dehydro-3-deoxy-D-gluconate 6-phosphate + ADP + proton  (cytosol)
   Genes: CN61_RS04745

4. L-ribulose-5-phosphate 3-epimerase, EC 5.1.3.22, 5.-.-.-
   L-Ribulose 5-phosphate <=> L-Xylulose 5-phosphate  (cytosol)
   Genes: 760767.3.464_38.peg

5. L-ribulose-phosphate 4-epimerase, EC 5.1.3.4
   L-Ribulose 5-phosphate <=> D-xylulose 5-phosphate(2-)  (cytosol)
   Genes: CN61_RS12840

6. xylose isomerase, EC 5.3.1.5
   aldehydo-D-xylose <=> D-xylulose  (cytosol)

Genes: CN61_RS09930, CN61_RS04745, 760767.3.464_38.peg, CN61_RS12840